Drug metabolism in Escherichia coli FDA517 (part 1 of 2)
Subsystem of AGORA2 Escherichia coli FDA517, a genome-scale metabolic model of Escherichia coli FDA517, version 2.01. It holds 184 reactions and 4 genes.

reaction | equation | compartment | EC | gene rule | PMID
1HIBUP_S_GLCAASE: 1-hydroxy S-ibuprofen beta-glucuronidase | 1-hydroxy S-ibuprofen-glucuronide + H2O → 1-hydroxy S-ibuprofen + D-glucuronate + H+ | cytosol | - | 1005473.3.2332_56.peg or 1005473.3.2333_56.peg | -
1HMDGLUC_GLCAASE: 1-OH-midazolam-glucuronide beta-glucuronidase | 1-OH-midazolam-glucuronide + H2O → 1-OH-midazolam + D-glucuronate | cytosol | - | 1005473.3.2332_56.peg or 1005473.3.2333_56.peg | -
2HATVACIDGLUC_GLCAASE: 2-hydroxy-atorvastatin-acyl-glucuronide beta-glucuronidase | 2-hydroxy-atorvastatin-acyl-glucuronide + H2O → 2-hydroxy-atorvastatin-acid / ortho-hydroxy-atorvastatin acid + D-glucuronate + H+ | cytosol | - | 1005473.3.2332_56.peg or 1005473.3.2333_56.peg | -
2HATVLACGLUC_GLCAASE: 2-hydroxy-atorvastatin-lactone-glucuronide beta-glucuronidase | 2-hydroxy-atorvastatin-lactone-glucuronide + H2O → 2-hydroxy-atorvastatin-lactone / ortho-hydroxy-atorvastatin lactone + D-glucuronate | cytosol | - | 1005473.3.2332_56.peg or 1005473.3.2333_56.peg | -
2HIBUP_S_GLCAASE: 2-hydroxy-S-ibuprofen beta-glucuronidase | 2-hydroxy S-ibuprofen-glucuronide + H2O → 2-hydroxy-S-ibuprofen + D-glucuronate + H+ | cytosol | - | 1005473.3.2332_56.peg or 1005473.3.2333_56.peg | -
2OH_CBZ_GLC_GLCAASE: 2-Hydroxy Carbamazepine Glucuronide beta-glucuronidase | 2-Hydroxy Carbamazepine Glucuronide + H2O → 2-Hydroxycarbamazepine + D-glucuronate | cytosol | - | 1005473.3.2332_56.peg or 1005473.3.2333_56.peg | -
2OH_MTZ_GLC_GLCAASE: 2-Hydroxymetronidazole Glucuronide beta-glucuronidase | 2-Hydroxymetronidazole Glucuronide + H2O → 2-Hydroxymetronidazole + D-glucuronate | cytosol | - | 1005473.3.2332_56.peg or 1005473.3.2333_56.peg | -
3HIBUP_S_GLCAASE: 3-hydroxy S-ibuprofen beta-glucuronidase | 3-hydroxy S-ibuprofen-glucuronide + H2O → 3-hydroxy S-ibuprofen + D-glucuronate + H+ | cytosol | - | 1005473.3.2332_56.peg or 1005473.3.2333_56.peg | -
3OH_CBZ_GLC_GLCAASE: 3-Hydroxy Carbamazepine Glucuronide beta-glucuronidase | 3-Hydroxy Carbamazepine Glucuronide + H2O → 3-Hydroxycarbamazepine + D-glucuronate | cytosol | - | 1005473.3.2332_56.peg or 1005473.3.2333_56.peg | -
3OH_DLOR_GLC_GLCAASE: 3-Hydroxydesloratadine Glucuronide beta-glucuronidase | 3-Hydroxydesloratadine Glucuronide + H2O → 3-Hydroxydesloratadine + D-glucuronate | cytosol | - | 1005473.3.2332_56.peg or 1005473.3.2333_56.peg | -
3OH_MDEA_GLC_GLCAASE: 3-Hydroxy N-Desethylamiodarone Glucuronide (3-Hydroxy_MDEA_Glc) (M15) beta-glucuronidase | 3-Hydroxy N-Desethylamiodarone Glucuronide (3-Hydroxy_MDEA_Glc) (M15) + H2O → 3-Hydroxy N-Desethylamiodarone (3-Hydroxy_MDEA) (M8) + D-glucuronate | cytosol | - | 1005473.3.2332_56.peg or 1005473.3.2333_56.peg | -
3OH_MXN_GLC_GLCAASE: 3-Hydroxymorphinan O-Glucuronide beta-glucuronidase | 3-Hydroxymorphinan O-Glucuronide + H2O → 3-Hydroxymorphinan + D-glucuronate | cytosol | - | 1005473.3.2332_56.peg or 1005473.3.2333_56.peg | -
4DH_TPNO_1GLC_GLCAASE: 4-Dehydroxytempol 1-O-Glucuronide beta-glucuronidase | 4-Dehydroxytempol 1-O-Glucuronide + H2O → 4-Dehydroxytempol + D-glucuronate + H+ | cytosol | - | 1005473.3.2332_56.peg or 1005473.3.2333_56.peg | -
4HMDGLUC_GLCAASE: 4-OH-midazolam-glucuronide beta-glucuronidase | 4-OH-midazolam-glucuronide + H2O → 4-OH-midazolam + D-glucuronate | cytosol | - | 1005473.3.2332_56.peg or 1005473.3.2333_56.peg | -
4OH_DCF_GLC_GLCAASE: 4-Hydroxydiclofenac Glucuronide beta-glucuronidase | 4-Hydroxydiclofenac Glucuronide + H2O → 4-Hydroxydiclofenac + D-glucuronate + H+ | cytosol | - | 1005473.3.2332_56.peg or 1005473.3.2333_56.peg | -
4OH_KP_GLC_GLCAASE: 4-Hydroxybenzyl Ketoprofen Glucuronide beta-glucuronidase | 4-Hydroxybenzyl Ketoprofen Glucuronide + H2O → 4-Hydroxybenzyl Ketoprofen + D-glucuronate + H+ | cytosol | - | 1005473.3.2332_56.peg or 1005473.3.2333_56.peg | -
4OH_LEVOLE_GLC_GLCAASE: 4-Hydroxy Levamisole Glucuronide beta-glucuronidase | 4-Hydroxy Levamisole Glucuronide + H2O → 4-Hydroxy Levamisole (M1) + D-glucuronate | cytosol | - | 1005473.3.2332_56.peg or 1005473.3.2333_56.peg | -
4OH_METH_GLC_GLCAASE: 4-Hydroxymethamphetamine Glucuronide beta-glucuronidase | 4-Hydroxymethamphetamine Glucuronide + H2O → 4-Hydroxymethamphetamine + D-glucuronate + H+ | cytosol | - | 1005473.3.2332_56.peg or 1005473.3.2333_56.peg | -
4OH_PROPL_GLC_GLCAASE: 4-Hydroxypropranolol Glucuronide beta-glucuronidase | 4-Hydroxypropranolol Glucuronide + H2O → 4-Hydroxypropanolol + D-glucuronate | cytosol | - | 1005473.3.2332_56.peg or 1005473.3.2333_56.peg | -
4OH_TRZ_GLC_GLCAASE: 4-Hydroxy Triazolam Glucuronide beta-glucuronidase | 4-Hydroxy Triazolam Glucuronide + H2O → 4-Hydroxytriazolam + D-glucuronate | cytosol | - | 1005473.3.2332_56.peg or 1005473.3.2333_56.peg | -
4OH_VCZ_GLC_GLCAASE: 4-Hydroxyvoriconazole Glucuronide beta-glucuronidase | 4-Hydroxyvoriconazole Glucuronide + H2O → 4-Hydroxyvoriconazole + D-glucuronate + H+ | cytosol | - | 1005473.3.2332_56.peg or 1005473.3.2333_56.peg | -
5OHFVSGLU_GLCAASE: 5-hydroxy-fluvastatin-glucuronide beta-glucuronidase | 5-hydroxy-fluvastatin-glucuronide + H2O → 5-hydroxy-fluvastatin + D-glucuronate | cytosol | - | 1005473.3.2332_56.peg or 1005473.3.2333_56.peg | -
5OH_SULFP_GLC_GLCAASE: 5-Hydroxy-Sulfapyridine-O-Glucuronide beta-glucuronidase | 5-Hydroxy-Sulfapyridine-O-Glucuronide + H2O → 5-Hydroxy-Sulfapyridine + D-glucuronate + H+ | cytosol | - | 1005473.3.2332_56.peg or 1005473.3.2333_56.peg | -
6BHGLZGLC_GLCAASE: 6-beta-OH-gliclazide-glucuronide beta-glucuronidase | 6-beta-OH-gliclazide-glucuronide + H2O → 6-beta-OH-gliclazide + D-glucuronate | cytosol | - | 1005473.3.2332_56.peg or 1005473.3.2333_56.peg | -
6OHFVSGLU_GLCAASE: 6-hydroxy-fluvastatin-glucuronide beta-glucuronidase | 6-hydroxy-fluvastatin-glucuronide + H2O → 6-hydroxy-fluvastatin + D-glucuronate | cytosol | - | 1005473.3.2332_56.peg or 1005473.3.2333_56.peg | -
7BHGLZ_GLCAASE: 7-beta-OH-gliclazide beta-glucuronidase | 7-beta-OH-gliclazide-glucuronide + H2O → 7-beta-OH-gliclazide + D-glucuronate | cytosol | - | 1005473.3.2332_56.peg or 1005473.3.2333_56.peg | -
7OH_EFV_GLC_GLCAASE: 7-hydroxy-Efavirenz Glucuronide beta-glucuronidase | 7-hydroxy-Efavirenz Glucuronide + H2O → 7-hydroxy-Efavirenz + D-glucuronate + H+ | cytosol | - | 1005473.3.2332_56.peg or 1005473.3.2333_56.peg | -
814DIOH_EFV_GLC_GLCAASE: 8 14-Dihydroxyefavirenz Glucuronide beta-glucuronidase | 8,14-Dihydroxyefavirenz Glucuronide + H2O → 8,14-Dihydroxyefavirenz + D-glucuronate + H+ | cytosol | - | 1005473.3.2332_56.peg or 1005473.3.2333_56.peg | -
8OH_EFV_GLC_GLCAASE: 8-hydroxy-Efavirenz Glucuronide beta-glucuronidase | 8-hydroxy-Efavirenz Glucuronide + H2O → 8-hydroxy-Efavirenz + D-glucuronate + H+ | cytosol | - | 1005473.3.2332_56.peg or 1005473.3.2333_56.peg | -
AC5ASAc: 5-aminosalicylic acid acetylation | 5-Aminosalicylic Acid (Mesalamine) + Acetyl-CoA → N-Acetyl-5-Aminosalicylic Acid + CoA | cytosol | - | 1005473.3.2147_48.peg | -
ACMPGLU_GLCAASE: Acetaminophen glucuronide beta-glucuronidase | Acetaminophen glucuronide + H2O → acetaminophen/ paracetamol + D-glucuronate | cytosol | - | 1005473.3.2332_56.peg or 1005473.3.2333_56.peg | -
ACMP_GLC_GLCAASE: Acetaminophen Glucuronide beta-glucuronidase | Acetaminophen Glucuronide + H2O → acetaminophen/ paracetamol + D-glucuronate | cytosol | - | 1005473.3.2332_56.peg or 1005473.3.2333_56.peg | -
AC_AMN_B_GLY_GLC_GLCAASE: Acetyl 4-Aminobenzoylglycine Glucuronide beta-glucuronidase | Acetyl 4-Aminobenzoylglycine Glucuronide + H2O → Acetyl 4-Aminobenzoylglycine + D-glucuronate | cytosol | - | 1005473.3.2332_56.peg or 1005473.3.2333_56.peg | -
ALKP_R788epp: Glycerone Phosphate Phosphohydrolase (Fostamatinib), periplasmatic | O2 [periplasm] + R788 (Fostamatinib) [periplasm] → CO2 [periplasm] + H+ [cytosol] + phosphate [cytosol] + R406 [periplasm] | several | - | - | -
ALPZ_4OH_GLC_GLCAASE: 4-Hydroxyalprazolam Glucuronide beta-glucuronidase | 4-Hydroxyalprazolam Glucuronide + H2O → 4-Hydroxyalprazolam + D-glucuronate | cytosol | - | 1005473.3.2332_56.peg or 1005473.3.2333_56.peg | -
ALPZ_AOH_GLC_GLCAASE: Alpha-Hydroxyalprazolam Glucuronide beta-glucuronidase | Alpha-Hydroxyalprazolam Glucuronide + H2O → Alpha-Hydroxyalprazolam + D-glucuronate | cytosol | - | 1005473.3.2332_56.peg or 1005473.3.2333_56.peg | -
AM14_GLC_GLCAASE: Desmethylalfentanil Glucuronide (AM14 Glucuronide) beta-glucuronidase | Desmethylalfentanil Glucuronide (AM14 Glucuronide) + H2O → Desmethylalfentanil (AM14) + D-glucuronate + H+ | cytosol | - | 1005473.3.2332_56.peg or 1005473.3.2333_56.peg | -
AM1CGLC_GLCAASE: AM1c-glucuronide (cyclosporine) beta-glucuronidase | AM1c-glucuronide (cyclosporine) + H2O → AM1c (cyclosporine) + D-glucuronate | cytosol | - | 1005473.3.2332_56.peg or 1005473.3.2333_56.peg | -
AM5_GLC_GLCAASE: N-(4-Hydroxyphenyl)Propanamide Glucuronide (AM5 Glucuronide) beta-glucuronidase | N-(4-Hydroxyphenyl)Propanamide Glucuronide (AM5 Glucuronide) + H2O → N-(4-Hydroxyphenyl)Propanamide (AM5) + D-glucuronate + H+ | cytosol | - | 1005473.3.2332_56.peg or 1005473.3.2333_56.peg | -
AM6_GLC_GLCAASE: Desmethylnoralfentanil Glucuronide (AM6 Glucuronide) beta-glucuronidase | Desmethylnoralfentanil Glucuronide (AM6 Glucuronide) + H2O → Desmethylnoralfentanil (AM6) + D-glucuronate + H+ | cytosol | - | 1005473.3.2332_56.peg or 1005473.3.2333_56.peg | -
AMIO_C_GLC_GLCAASE: Carboxylamiodarone Glucuronide (M19) beta-glucuronidase | Carboxylamiodarone Glucuronide (M19) + H2O → Carboxylamiodarone (M12) + D-glucuronate + H+ | cytosol | - | 1005473.3.2332_56.peg or 1005473.3.2333_56.peg | -
AMIO_GLC_GLCAASE: Amiodarone Glucuronide (M16) beta-glucuronidase | Amiodarone Glucuronide (M16) + H2O → Amiodarone + D-glucuronate + H+ | cytosol | - | 1005473.3.2332_56.peg or 1005473.3.2333_56.peg | -
AMNTD_M6_GLC_GLCAASE: Amantadine M6 Glucuronide beta-glucuronidase | Amantadine M6 Glucuronide + H2O → Oxidation Product Of M3 M6 + D-glucuronate | cytosol | - | 1005473.3.2332_56.peg or 1005473.3.2333_56.peg | -
AMN_B_GLY_GLC_GLCAASE: 4-Aminobenzoylglycine Glucuronide beta-glucuronidase | 4-Aminobenzoylglycine Glucuronide + H2O → 4-Aminobenzoylglycine + D-glucuronate | cytosol | - | 1005473.3.2332_56.peg or 1005473.3.2333_56.peg | -
ATVACYLGLUC_GLCAASE: atorvastatin-acyl-glucuronide / G2 beta-glucuronidase | atorvastatin-acyl-glucuronide / G2 → atorvastatin-lactone + D-glucuronate | cytosol | - | 1005473.3.2332_56.peg or 1005473.3.2333_56.peg | -
ATVETHGLUC_GLCAASE: atorvastatin-ether-glucuronide -G1 beta-glucuronidase | atorvastatin-ether-glucuronide -G1 + 2 H2O → atorvastatin-acid + 2 D-glucuronate | cytosol | - | 1005473.3.2332_56.peg or 1005473.3.2333_56.peg | -
ATVLACGLUC_GLCAASE: atorvastatin-lactone-ether-glucuronide / G3 beta-glucuronidase | atorvastatin-lactone-ether-glucuronide / G3 + H2O → atorvastatin-lactone + D-glucuronate | cytosol | - | 1005473.3.2332_56.peg or 1005473.3.2333_56.peg | -
BHPM_GLC_GLCAASE: Bis-(P-Hydroxy-Phenyl)-Pyridyl-2-Methane Glucuronide beta-glucuronidase | Bis-(P-Hydroxy-Phenyl)-Pyridyl-2-Methane Glucuronide + H2O → (Bis-(P-Hydroxyphenyl)-Pyridyl-2-Methane + D-glucuronate + H+ | cytosol | - | 1005473.3.2332_56.peg or 1005473.3.2333_56.peg | -
BILR_M10_GLCAASE: BILR M10 beta-glucuronidase | BILR M10 + H2O → BILR 355 + D-glucuronate + H+ | cytosol | - | 1005473.3.2332_56.peg or 1005473.3.2333_56.peg | -
BILR_M12_GLCAASE: BILR M12 beta-glucuronidase | BILR M12 + H2O → BILR M7 + D-glucuronate + H+ | cytosol | - | 1005473.3.2332_56.peg or 1005473.3.2333_56.peg | -
BILR_M15_GLCAASE: BILR M15 beta-glucuronidase | BILR M15 + H2O → BILR M14 + D-glucuronate + H+ | cytosol | - | 1005473.3.2332_56.peg or 1005473.3.2333_56.peg | -
BILR_M16_GLCAASE: BILR M16 beta-glucuronidase | BILR M16 + H2O → BILR 355 + D-glucuronate + H+ | cytosol | - | 1005473.3.2332_56.peg or 1005473.3.2333_56.peg | -
BSN_GLC_GLCAASE: Bosentan Glucuronide beta-glucuronidase | Bosentan Glucuronide + H2O → Bosentan + D-glucuronate + H+ | cytosol | - | 1005473.3.2332_56.peg or 1005473.3.2333_56.peg | -
BZ_GLC_GLCAASE: Benzoic Acid Glucuronide beta-glucuronidase | Benzoic Acid Glucuronide + H2O → benzoate + D-glucuronate + H+ | cytosol | - | 1005473.3.2332_56.peg or 1005473.3.2333_56.peg | -
CAP_NRepp: Chloramphenicol Microbiota nitroreduction, periplasmatic | Chloramphenicol [periplasm] + H+ [cytosol] + NADPH [cytosol] ⇌ H2O [cytosol] + NADP+ [cytosol] + Nitrosochloramphenicol [periplasm] | several | - | - | -
CARIBUP_S_GLCAASE: S-carboxy ibuprofen beta-glucuronidase | S-carboxy ibuprofen glucuronide + H2O → S-carboxy ibuprofen + D-glucuronate + H+ | cytosol | - | 1005473.3.2332_56.peg or 1005473.3.2333_56.peg | -
CBZ_GLC_GLCAASE: Carbamazepine Glucuronide beta-glucuronidase | Carbamazepine Glucuronide + H2O → Carbamazepine + D-glucuronate | cytosol | - | 1005473.3.2332_56.peg or 1005473.3.2333_56.peg | -
CCOuqpp: Cytochrome Cbb3 oxidase (Ubiquinol), periplasmatic | 4 H+ [cytosol] + 0.5 O2 [cytosol] + Ubiquinol-8 [cytosol] → H2O [cytosol] + 4 H+ [periplasm] + Ubiquinone-8 [cytosol] | several | - | - | -
CD6168_GLC_GLCAASE: CD6168 Glucuronide beta-glucuronidase | CD6168 Glucuronide + H2O → CD6168 + D-glucuronate + 2 H+ | cytosol | - | 1005473.3.2332_56.peg or 1005473.3.2333_56.peg | -
CHLPHNCL_GLC_GLCAASE: Chloramphenicol 3-Glucuronide beta-glucuronidase | Chloramphenicol 3-Glucuronide + H2O → Chloramphenicol + D-glucuronate | cytosol | - | 1005473.3.2332_56.peg or 1005473.3.2333_56.peg | -
CLCXB_C_GLC_GLCAASE: Carboxycelecoxib Glucuronide beta-glucuronidase | Carboxycelecoxib Glucuronide + H2O → Carboxycelecoxib + D-glucuronate + H+ | cytosol | - | 1005473.3.2332_56.peg or 1005473.3.2333_56.peg | -
CLCXB_GLC_GLCAASE: Celecoxib Glucuronide beta-glucuronidase | Celecoxib Glucuronide + H2O → Celecoxib + D-glucuronate | cytosol | - | 1005473.3.2332_56.peg or 1005473.3.2333_56.peg | -
CLOBI_GLC_GLCAASE: Clopidogrel Acyl-Beta-D-Glucuronide beta-glucuronidase | Clopidogrel Acyl-Beta-D-Glucuronide + H2O → Clopidogrel Carboxylic Acid + D-glucuronate | cytosol | - | 1005473.3.2332_56.peg or 1005473.3.2333_56.peg | -
CVM1GLUC_GLCAASE: cerivastatin-M1-glucuronide beta-glucuronidase | cerivastatin-M1-glucuronide + H2O → cerivastatin-M1 + D-glucuronate | cytosol | - | 1005473.3.2332_56.peg or 1005473.3.2333_56.peg | -
CVM23GLUC_GLCAASE: cerivastatin-M23-glucuronide beta-glucuronidase | cerivastatin-M23-glucuronide + H2O → cerivastatin-M23 + D-glucuronate | cytosol | - | 1005473.3.2332_56.peg or 1005473.3.2333_56.peg | -
CZP_NRepp: Clonazepam Microbiota nitroreduction, periplasmatic | Clonazepam [periplasm] + 3 H+ [cytosol] + 3 NADPH [cytosol] ⇌ 7-Aminoclonazepam [periplasm] + 2 H2O [cytosol] + 3 NADP+ [cytosol] | several | - | - | -
DAA_GLC_GLCAASE: Deaminated Amiodarone Glucuronide (M14) beta-glucuronidase | Deaminated Amiodarone Glucuronide (M14) + H2O → Deaminated Amiodarone (M5) + D-glucuronate | cytosol | - | 1005473.3.2332_56.peg or 1005473.3.2333_56.peg | -
DCF_GLC_GLCAASE: Diclofenac Acyl Glucuronide beta-glucuronidase | Diclofenac Acyl Glucuronide + H2O → Diclofenac + D-glucuronate + H+ | cytosol | - | 1005473.3.2332_56.peg or 1005473.3.2333_56.peg | -
DDEA_GLC_GLCAASE: Di-N-Desethylamiodarone Glucuronide Conjugate (DDEA_Glc) beta-glucuronidase | Di-N-Desethylamiodarone Glucuronide Conjugate (DDEA_Glc) + H2O → Di-N-Desethylamiodarone (DDEA) + D-glucuronate | cytosol | - | 1005473.3.2332_56.peg or 1005473.3.2333_56.peg | -
DES_ASTZL_GLC_GLCAASE: Desmethylastemozole Glucuronide beta-glucuronidase | Desmethylastemozole Glucuronide + H2O → Desmethylastemizole + D-glucuronate | cytosol | - | 1005473.3.2332_56.peg or 1005473.3.2333_56.peg | -
DIGOXIN_GLC_GLCAASE: Digoxin 16-Glucuronide beta-glucuronidase | Digoxin 16-Glucuronide + H2O → Digoxin + D-glucuronate + H+ | cytosol | - | 1005473.3.2332_56.peg or 1005473.3.2333_56.peg | -
DLB_GLC_GLCAASE: Deleobuvir Glucuronide beta-glucuronidase | Deleobuvir Glucuronide + H2O → Deleobuvir + D-glucuronate + 2 H+ | cytosol | - | 1005473.3.2332_56.peg or 1005473.3.2333_56.peg | -
DNPZ_M11_GLCAASE: Donepezil Metabolite M11 beta-glucuronidase | Donepezil Metabolite M11 + H2O → 6-O-Desmethyldonepezil + D-glucuronate | cytosol | - | 1005473.3.2332_56.peg or 1005473.3.2333_56.peg | -
DNPZ_M12_GLCAASE: Donepezil Metabolite M12 beta-glucuronidase | Donepezil Metabolite M12 + H2O → 5-O-Desmethyl Donepezil + D-glucuronate | cytosol | - | 1005473.3.2332_56.peg or 1005473.3.2333_56.peg | -
DNPZ_M13_GLCAASE: Donepezil Metabolite M13 beta-glucuronidase | Donepezil Metabolite M13 + H2O → Donepezil Metabolite M9 + D-glucuronate | cytosol | - | 1005473.3.2332_56.peg or 1005473.3.2333_56.peg | -
DNPZ_M14_GLCAASE: Donepezil Metabolite M14 beta-glucuronidase | Donepezil Metabolite M14 + H2O → Donepezil Metabolite M9 + D-glucuronate | cytosol | - | 1005473.3.2332_56.peg or 1005473.3.2333_56.peg | -
DOH_ETR_GLC_GLCAASE: Etravarine Dihydroxylated Glucuronide beta-glucuronidase | Etravarine Dihydroxylated Glucuronide + H2O → Etravarine Dihydroxylated (M4, M5, M6) + D-glucuronate + H+ | cytosol | - | 1005473.3.2332_56.peg or 1005473.3.2333_56.peg | -
DOH_VCZ_GLC_GLCAASE: Dihydroxyvoriconazole Glucuronide beta-glucuronidase | Dihydroxyvoriconazole Glucuronide + H2O → Dihydroxyvoriconazole + D-glucuronate + H+ | cytosol | - | 1005473.3.2332_56.peg or 1005473.3.2333_56.peg | -
DXO_GLC_GLCAASE: Dextrorphan O-Glucuronide beta-glucuronidase | Dextrorphan O-Glucuronide + H2O → Dextrorphan + D-glucuronate + H+ | cytosol | - | 1005473.3.2332_56.peg or 1005473.3.2333_56.peg | -
EFV_GLC_GLCAASE: Efavirenz Glucuronide beta-glucuronidase | Efavirenz Glucuronide + H2O → Efavirenz + D-glucuronate + H+ | cytosol | - | 1005473.3.2332_56.peg or 1005473.3.2333_56.peg | -
ELTR_GLC_GLCAASE: Eltrombopag Glucuronide (M2) beta-glucuronidase | Eltrombopag Glucuronide (M2) + H2O → Eltrombopag + D-glucuronate + H+ | cytosol | - | 1005473.3.2332_56.peg or 1005473.3.2333_56.peg | -
ELTR_M4_GLCAASE: Eltrombopag M4 (Glucuronide Conjugate) beta-glucuronidase | Eltrombopag M4 (Glucuronide Conjugate) + H2O → D-glucuronate + H+ + Sb_Y (Intermediate Of M4) | cytosol | - | 1005473.3.2332_56.peg or 1005473.3.2333_56.peg | -
ESTRADIOLGLC_GLCAASE: Estradiol-17-glucuronide beta-glucuronidase | 17beta-estradiol 3-glucosiduronic acid + H2O → Estradiol c + D-glucuronate + H+ | cytosol | - | 1005473.3.2332_56.peg or 1005473.3.2333_56.peg | -
ESTRIOLGLC_GLCAASE: Estriol-16-glucuronide beta-glucuronidase | 16-Glucuronide-estriol + H2O → Estriol c + D-glucuronate + H+ | cytosol | - | 1005473.3.2332_56.peg or 1005473.3.2333_56.peg | -
ESTRONEGLC_GLCAASE: Estrone-3-glucuronide beta-glucuronidase | estrone 3-glucosiduronic acid + H2O → Estrone cytosol + D-glucuronate + H+ | cytosol | - | 1005473.3.2332_56.peg or 1005473.3.2333_56.peg | -
EZTMB_GLC_GLCAASE: Ezetimibe Glucuronide beta-glucuronidase | Ezetimibe Glucuronide + H2O → Ezetimibe + D-glucuronate | cytosol | - | 1005473.3.2332_56.peg or 1005473.3.2333_56.peg | -
FCSND: Cytosine Deaminase (5-Fluorocytosine) | 5-Fluorocytosine + H2O + H+ → 5-Fluorouracil + Ammonium | cytosol | - | 1005473.3.613.peg | -
FCSNDepp: Cytosine Deaminase (5-Fluorocytosine), periplasmatic | 5-Fluorocytosine + H2O + H+ → 5-Fluorouracil + Ammonium | periplasm | - | - | -
FVSGLUC_GLCAASE: fluvstatin-glucuronide beta-glucuronidase | fluvstatin-glucuronide + H2O → fluvastatin + D-glucuronate | cytosol | - | 1005473.3.2332_56.peg or 1005473.3.2333_56.peg | -
FVSTETGLU_GLCAASE: des-isopropyl-dihydro-fluvastatin-tetranor-glucuronide beta-glucuronidase | des-isopropyl-dihydro-fluvastatin-tetranor-glucuronide + H2O → des-isopropyl-dihydro-fluvastatin-tetranor + D-glucuronate | cytosol | - | 1005473.3.2332_56.peg or 1005473.3.2333_56.peg | -
GLTMN_GLC_GLCAASE: Galantamine Glucuronide beta-glucuronidase | Galantamine Glucuronide + H2O → D-glucuronate + Galantamine | cytosol | - | 1005473.3.2332_56.peg or 1005473.3.2333_56.peg | -
GMFL_GLC_GLCAASE: Gemfibrozil 1-O-Beta-Glucuronide beta-glucuronidase | Gemfibrozil 1-O-Beta-Glucuronide + H2O → D-glucuronate + Gemfibrozil + H+ | cytosol | - | 1005473.3.2332_56.peg or 1005473.3.2333_56.peg | -
GMFL_MIII_GLC_GLCAASE: M3 Glucuronide beta-glucuronidase | M3 Glucuronide + H2O → D-glucuronate + Gemfibrozil M3 (Benzoic Acid Metabolite) + H+ | cytosol | - | 1005473.3.2332_56.peg or 1005473.3.2333_56.peg | -